Organism: Saccharomyces cerevisiae S288C
Source: YMDB

Reactions of these enzymes among the pathway's metabolites:
1. PA(14:0/14:1(11Z)) + Hydrogen Ion + Cytidine triphosphate => Pyrophosphate + CDP-DG(14:0/14:1(11Z)); enzyme: Phosphatidate cytidylyltransferase (CDS1), Phosphatidate cytidylyltransferase, mitochondrial (TAM41)
2. CDP-DG(14:0/14:1(11Z)) + Glycerol 3-phosphate => PGP(16:0/16:0) + Hydrogen Ion + Cytidine monophosphate; enzyme: CDP-diacylglycerol--glycerol-3-phosphate 3-phosphatidyltransferase (PGS1)
3. PGP(16:0/16:0) + water => phosphate + PG(16:0/16:0); enzyme: Phosphatidylglycerophosphatase GEP4, mitochondrial (GEP4)
4. PG(16:0/16:0) + CDP-DG(15:0/29:0) => Cytidine monophosphate + Hydrogen Ion + CL(14:0/14:1(11Z)/15:0/29:0); enzyme: Cardiolipin synthase (CRD1)
5. CL(14:0/14:1(11Z)/15:0/29:0) => 1-MLCL(0:0/16:0/16:0/16:0); enzyme: Cld1p (N1P9W4)
6. 2-MLCL(16:0/16:0/16:0/0:0) => CL(14:0/14:1(11Z)/15:0/29:0); enzyme: Taz1p (N1NWI7)

Proteins:
Probable 1-acyl-sn-glycerol-3-phosphate acyltransferase (SLC1, YDL052C, P33333); Glycerol-3-phosphate O-acyltransferase 1 (GPT1, YBL011W, P32784); Glycerol-3-phosphate O-acyltransferase 2 (GPT2, YKR067W, P36148); Lysophospholipid acyltransferase (ALE1, YOR175C, Q08548); CDP-diacylglycerol--glycerol-3-phosphate 3-phosphatidyltransferase (PGS1, YCL004W, P25578); Phosphatidate cytidylyltransferase (CDS1, YBR029C, P38221); Cardiolipin synthase (CRD1, YDL142C, Q07560); Lipase 5 (TGL5, YOR081C, Q12043); Lipase 4 (TGL4, YKR089C, P36165); Phosphatidylglycerophosphatase GEP4, mitochondrial (GEP4, YHR100C, P38812); Taz1p (N1NWI7); Cld1p (N1P9W4); Mitochondrial distribution and morphology protein 35 (MDM35, YKL053C-A, O60200); Mitochondrial distribution and morphology protein 10 (MDM10, YAL010C, P18409); Maintenance of mitochondrial morphology protein 1 (MMM1, YLL006W, P41800); Mitochondrial distribution and morphology protein 34 (MDM34, YGL219C, P53083); Phosphatidate cytidylyltransferase, mitochondrial (TAM41, YGR046W, P53230); Protein UPS1, mitochondrial (UPS1, YLR193C, Q05776); Lysophosphatidic acid:oleoyl-CoA acyltransferase 1 (LOA1, YPR139C, Q06508); Mitochondrial distribution and morphology protein 12 (MDM12, YOL009C, Q92328)

Metabolites:
Coenzyme A; Glycerol 3-phosphate; Pyrophosphate; LPA(16:0/0:0); Cytidine triphosphate; Palmityl-CoA; Dihydroxyacetone phosphate; Cytidine monophosphate; NADPH; NADP; hexadec-2-enoyl-CoA; palmitoyl-CoA; hydron; water; phosphate; PA(16:0/16:1(9Z)); CL(14:0/14:1(11Z)/15:0/29:0); 1-MLCL(0:0/16:0/16:0/16:0); 2-MLCL(16:0/16:0/16:0/0:0); CDP-DG(14:0/14:1(11Z)); CDP-DG(15:0/29:0); PA(14:0/14:1(11Z)); PGP(16:0/16:0); PG(16:0/16:0); Glycerone phosphate

Pathway: Cardiolipin Biosynthesis CL(14:0/14:1(11Z)/15:0/29:0) (PW008316)